570508.6 (emmamglass/Bacterial_Pathogens_GENRE_Database): Terpenoid backbone biosynthesis
Organism: Helicobacter pylori P12
12 reactions and 11 genes.
The model file names no subsystems; reactions are grouped by the subsystem or pathway that their identifiers have in BiGG, VMH, KEGG or MetaCyc, so a group may be only a fragment of its pathway.
Gene identifiers with a prefix, such as hpp:HPP12_0638, appear to be sequence matches in KEGG and can belong to other species.

reaction | equation | compartment | EC | gene rule | PMID
rxn32619_c: (E)-4-hydroxy-3-methylbut-2-en-1-yl-diphosphate:oxidized ferredoxin | 2-C-methyl-D-erythritol2-4-cyclodiphosphate + 2 H+ + 2 Reducedferredoxin <-> H2O + 1-Hydroxy-2-methyl-2-butenyl 4-diphosphate + 2 Oxidizedferredoxin | cytosol | 1.17.7.1 | hpp:HPP12_0638 | -
rxn26481_c: (E)-4-hydroxy-3-methylbut-2-en-1-yl diphosphate reductase | 1-Hydroxy-2-methyl-2-butenyl 4-diphosphate + NADH + H+ -> H2O + NAD + DMAPP | cytosol | 1.17.1.2 | sth:STH1670 or hpy:HP0400 | -
rxn38135_c: (2E,6E)-farnesyl diphosphate synthetase | DMAPP + Isopentenyldiphosphate -> PPi + H+ + Geranyldiphosphate | cytosol | 2.5.1.1 | hpp:HPP12_0926 | -
rxn38104_c: (2E,6E)-farnesyl diphosphate synthase | Isopentenyldiphosphate + Geranyldiphosphate -> Farnesyldiphosphate + PPi + H+ | cytosol | 2.5.1.10 | hpp:HPP12_0926 | -
rxn09037_c: (2E,6E)-Farnesyl-Diphosphate:Isopentenyl-Diphosphate Farnesyltranstransferase (Adding 5 Isopentenyl Units) | 5 Isopentenyldiphosphate + Farnesyldiphosphate -> Farnesylfarnesylgeraniol + 5 PPi + 5 H+ | cytosol | 2.5.1.90 | hpp:HPP12_0240 | -
rxn19956_c: (E)-4-hydroxy-3-methylbut-2-en-1-yl diphosphate reductase | NADPH + H+ + 1-Hydroxy-2-methyl-2-butenyl 4-diphosphate -> H2O + NADP + Isopentenyldiphosphate | cytosol | 1.17.1.2 | sth:STH1670 or hpy:HP0400 | -
rxn32376_c: Di-Trans,Poly-Cis-Decaprenyl-Diphosphate:Isopentenyl-Diphosphate | trans,trans,cis-Geranylgeranyl diphosphate + 7 Isopentenyldiphosphate -> 7 PPi + 7 H+ + Bactoprenyl diphosphate | cytosol | 2.5.1.31 | hpp:HPP12_1187 | -
rxn27525_c: Cdp-Me Kinase | 4--cytidine5-diphospho-2-C-methyl-D-erythritol + ATP <-> 2-phospho-4--cytidine5-diphospho-2-C-methyl-D-erythritol + ADP + H+ | cytosol | 2.7.1.148 | hpp:HPP12_1421 | -
rxn19646_c: 1-Deoxy-D-xylulose-5-phosphate isomeroreductase | 2-C-methyl-D-erythritol4-phosphate + NADP <-> 1-deoxy-D-xylulose5-phosphate + NADPH + H+ | cytosol | 1.1.1.267 | hpp:HPP12_0217 | -
rxn16686_c: CAAX protease | S-Farnesyl protein + H2O <-> Protein C-terminal S-farnesyl-L-cysteine + Peptide | cytosol | 3.4.22.-, 3.4.24.84 | cgeo:CGEO_1271 or hpp:HPP12_1039 | -
rxn28646_c: 2-C-methyl-D-erythritol 2,4-cyclodiphosphate synthase | CMP + 2-C-methyl-D-erythritol2-4-cyclodiphosphate -> 2-phospho-4--cytidine5-diphospho-2-C-methyl-D-erythritol | cytosol | 4.6.1.12 | hpp:HPP12_0424 | -
rxn01501_c: (R)-Mevalonate:NADP+ oxidoreductase (CoA acylating) | Mevalonic acid + 2 NADP + CoA <-> HMG-CoA + 2 NADPH + 2 H+ | cytosol | 1.1.1.34 | - | -

Genes: hpp:HPP12_0926, sth:STH1670, hpy:HP0400, hpp:HPP12_0638, hpp:HPP12_1421, hpp:HPP12_0217, hpp:HPP12_0240, cgeo:CGEO_1271, hpp:HPP12_1039, hpp:HPP12_1187, hpp:HPP12_0424